modelKMX_PHO (edkerk/pcSecYeastSpecies): Transport (part 36 of 101)
Organism: an organism or community that the file does not name
21476 reactions and 269 genes.
The model file names no subsystems; reactions are grouped by the subsystem or pathway that their identifiers have in BiGG, VMH, KEGG or MetaCyc, so a group may be only a fragment of its pathway.

- 6-O-2-O-((2-aminoethyl)phosphoryl)-alpha-D-mannosyl-(1-2)-{alpha-D-mannosyl-2-O-((2-aminoethyl)phosphoryl)-(1-2)-alpha-D-mannosyl-(1-6)-2-O-((2-aminoethyl)phosphoryl)-alpha-D-mannosyl-(1-4)-alpha-D-glucosaminyl}-O-acyl-1-phosphatidyl-1D-myo-inositol [endoplasmic reticulum] + KLMA_30116 [endoplasmic reticulum] → H2O[endoplasmic reticulum] + KLMA_30116_GPI_G1 [endoplasmic reticulum]. KLMA_30116_GPI_the luminal part of the protein is attached to a GPI anchor via a phosphoethanolaminethe luminal part of the protein is attached to a GPI anchor via a phosphoethanolamine_GPIR_complex, no gene assigned.
- KLMA_30116_GPI_G1 [endoplasmic reticulum] → palmitate [endoplasmic reticulum membrane] + KLMA_30116_GPI_G2 [endoplasmic reticulum]. KLMA_30116_GPI_removes the acyl chain from the inositol_Bst1p, no gene assigned.
- H2O[endoplasmic reticulum] + KLMA_30116_GPI_G2 [endoplasmic reticulum] → oleate [endoplasmic reticulum] + KLMA_30116_GPI_G3 [endoplasmic reticulum]. KLMA_30116_GPI_removal of the unsaturated acyl chain at the sn-2 position of diacylglycerol to form lyso-GPI_Per1p, no gene assigned.
- 2 H2O[endoplasmic reticulum] + KLMA_40599_M9_misf_G1 [endoplasmic reticulum] → 2 D-mannose [endoplasmic reticulum] + KLMA_40599_M9_misf_G2 [endoplasmic reticulum]. KLMA_40599_M9_ER demanosylation_s_ERAD3A_sec_Mns1p_complex, no gene assigned.
- 2 H2O[endoplasmic reticulum] + KLMA_40599_M9_misf_G2 [endoplasmic reticulum] → 2 D-mannose [endoplasmic reticulum] + KLMA_40599_M9_misf_G3 [endoplasmic reticulum]. KLMA_40599_M9_ERNG_FL_NG_Htm1p_Pdi1P complex ER demanosylation, no gene assigned.
- 130 H2O[endoplasmic reticulum] + 130 ATP [endoplasmic reticulum] + KLMA_40599_M9_misf2 [endoplasmic reticulum] → 130 H+[endoplasmic reticulum] + 130 phosphate [endoplasmic reticulum] + 130 ADP [endoplasmic reticulum] + KLMA_40599_M9_misfolding_acc [endoplasmic reticulum]. KLMA 40599 M9 cycle accumulation sec acc kar2p complex, no gene assigned.
- 16 H2O[endoplasmic reticulum] + 16 ATP [endoplasmic reticulum] + KLMA_40601 [endoplasmic reticulum] → 16 H+[endoplasmic reticulum] + 16 phosphate [endoplasmic reticulum] + 16 ADP [endoplasmic reticulum] + KLMA_40601_misf [endoplasmic reticulum]. KLMA 40601 ERAD misfold sec Kar2p complex, no gene assigned.
- 160 H2O[endoplasmic reticulum] + 160 ATP [endoplasmic reticulum] + KLMA_40601_misf2 [endoplasmic reticulum] → 160 H+[endoplasmic reticulum] + 160 phosphate [endoplasmic reticulum] + 160 ADP [endoplasmic reticulum] + KLMA_40601_misfolding_acc [endoplasmic reticulum]. KLMA 40601 cycle accumulation sec acc kar2p complex, no gene assigned.
- H2O[endoplasmic reticulum] + GTP [endoplasmic reticulum] + KLMA_40601 [endoplasmic reticulum] → H+[endoplasmic reticulum] + GDP [endoplasmic reticulum] + phosphate [endoplasmic reticulum] + KLMA_40601_COP_coated [endoplasmic reticulum]. KLMA_40601_s_COPII_normal_ERGL1A_sec_Sec12p_Sar1p_Sec23p_Sec24p_Erv29p_Bet1p_Bos1p_complex Pre budding complex forming for soluble proteins, no gene assigned.
- KLMA_40601_COP_coated [endoplasmic reticulum] → KLMA 40601 COP coated [cytoplasm]. KLMA_40601_COPII_common_ERGLA_Sec12p_Sar1p_Sec23p_Sec24p_Erv29p COPII formation, no gene assigned.
- H2O [cytoplasm] + GTP [cytoplasm] + KLMA 40601 COP coated [cytoplasm] → H+ [cytoplasm] + phosphate [cytoplasm] + GDP [cytoplasm] + KLMA_40601[Golgi] [Golgi]. KLMA_40601_COPII_common_ERGLA_Ypt1p_Uso1p_bug1p_Bet3p_Bet5p_Trs20p_Trs23p_Trs31p_Trs33p COPII fusion, no gene assigned.
- 5 H2O[endoplasmic reticulum] + 5 ATP [endoplasmic reticulum] + KLMA_40604 [endoplasmic reticulum] → 5 H+[endoplasmic reticulum] + 5 phosphate [endoplasmic reticulum] + 5 ADP [endoplasmic reticulum] + KLMA_40604_misf [endoplasmic reticulum]. KLMA 40604 ERAD misfold sec Kar2p complex, no gene assigned.
- 50 H2O[endoplasmic reticulum] + 50 ATP [endoplasmic reticulum] + KLMA_40604_misf2 [endoplasmic reticulum] → 50 H+[endoplasmic reticulum] + 50 phosphate [endoplasmic reticulum] + 50 ADP [endoplasmic reticulum] + KLMA_40604_misfolding_acc [endoplasmic reticulum]. KLMA 40604 cycle accumulation sec acc kar2p complex, no gene assigned.
- H2O[endoplasmic reticulum] + GTP [endoplasmic reticulum] + KLMA_40604 [endoplasmic reticulum] → H+[endoplasmic reticulum] + GDP [endoplasmic reticulum] + phosphate [endoplasmic reticulum] + KLMA_40604_COP_coated [endoplasmic reticulum]. KLMA_40604_COPII_TransM_ERGL1B_sec_Sec12p_Sar1p_Sec23p_Sec24p_Bet1p_Bos1p_complex Pre budding complex forming for soluble proteins, no gene assigned.
- KLMA_40604_COP_coated [endoplasmic reticulum] → KLMA 40604 COP coated [cytoplasm]. KLMA_40604_COPII_common_ERGLA_Sec12p_Sar1p_Sec23p_Sec24p_Erv29p COPII formation, no gene assigned.
- H2O [cytoplasm] + GTP [cytoplasm] + KLMA 40604 COP coated [cytoplasm] → H+ [cytoplasm] + phosphate [cytoplasm] + GDP [cytoplasm] + KLMA_40604[Golgi] [Golgi]. KLMA_40604_COPII_common_ERGLA_Ypt1p_Uso1p_bug1p_Bet3p_Bet5p_Trs20p_Trs23p_Trs31p_Trs33p COPII fusion, no gene assigned.
- H2O[endoplasmic reticulum] + KLMA_50145_G3M9 [endoplasmic reticulum] → D-glucose[endoplasmic reticulum] + KLMA_50145_G2M9 [endoplasmic reticulum]. KLMA_50145_ERNG_FLI_NG_Cwh41p_complex ER Glycan trimming I, no gene assigned.
- H2O[endoplasmic reticulum] + KLMA_50145_G2M9 [endoplasmic reticulum] → D-glucose[endoplasmic reticulum] + KLMA_50145_G1M9 [endoplasmic reticulum]. KLMA_50145_ERNG_FLII_NG_Rot2p_complex ER Glycan trimming II, no gene assigned.
- H2O[endoplasmic reticulum] + KLMA_50145_G1M9 [endoplasmic reticulum] → D-glucose[endoplasmic reticulum] + KLMA_50145_M9 [endoplasmic reticulum]. KLMA_50145_ERNG_FLIII_NG_Rot2p_complex ER Glycan trimming III, no gene assigned.
- H2O[endoplasmic reticulum] + KLMA_50145_M9 [endoplasmic reticulum] → D-mannose [endoplasmic reticulum] + KLMA_50145_M8 [endoplasmic reticulum]. KLMA_50145_ERNG_FLIV_NG_Mns1p_complex ER demanosylation I, no gene assigned.
- H2O[endoplasmic reticulum] + GTP [endoplasmic reticulum] + KLMA_50145_M8 [endoplasmic reticulum] → H+[endoplasmic reticulum] + GDP [endoplasmic reticulum] + phosphate [endoplasmic reticulum] + KLMA_50145_M8_COP_coated [endoplasmic reticulum]. KLMA_50145_M8_COPII_TransM_ERGL1B_sec_Sec12p_Sar1p_Sec23p_Sec24p_Bet1p_Bos1p_complex Pre budding complex forming for soluble proteins, no gene assigned.
- KLMA_50145_M8_COP_coated [endoplasmic reticulum] → KLMA 50145 M8 COP coated [cytoplasm]. KLMA_50145_M8_COPII_common_ERGLA_Sec12p_Sar1p_Sec23p_Sec24p_Erv29p COPII formation, no gene assigned.
- H2O [cytoplasm] + GTP [cytoplasm] + KLMA 50145 M8 COP coated [cytoplasm] → H+ [cytoplasm] + phosphate [cytoplasm] + GDP [cytoplasm] + KLMA 50145 M8[Golgi] [Golgi]. KLMA_50145_M8_COPII_common_ERGLA_Ypt1p_Uso1p_bug1p_Bet3p_Bet5p_Trs20p_Trs23p_Trs31p_Trs33p COPII fusion, no gene assigned.
- 5 H2O[endoplasmic reticulum] + 5 ATP [endoplasmic reticulum] + KLMA_50145_M9 [endoplasmic reticulum] → 5 H+[endoplasmic reticulum] + 5 phosphate [endoplasmic reticulum] + 5 ADP [endoplasmic reticulum] + KLMA_50145_M9_misf [endoplasmic reticulum]. KLMA 50145 M9 ERAD misfold sec Kar2p complex, no gene assigned.
- H2O[endoplasmic reticulum] + KLMA_50145_M9_misf_G1 [endoplasmic reticulum] → D-mannose [endoplasmic reticulum] + KLMA_50145_M9_misf_G2 [endoplasmic reticulum]. KLMA_50145_M9_ER demanosylation_s_ERAD3A_sec_Mns1p_complex, no gene assigned.
- H2O[endoplasmic reticulum] + KLMA_50145_M9_misf_G2 [endoplasmic reticulum] → D-mannose [endoplasmic reticulum] + KLMA_50145_M9_misf_G3 [endoplasmic reticulum]. KLMA_50145_M9_ERNG_FL_NG_Htm1p_Pdi1P complex ER demanosylation, no gene assigned.
- 50 H2O[endoplasmic reticulum] + 50 ATP [endoplasmic reticulum] + KLMA_50145_M9_misf2 [endoplasmic reticulum] → 50 H+[endoplasmic reticulum] + 50 phosphate [endoplasmic reticulum] + 50 ADP [endoplasmic reticulum] + KLMA_50145_M9_misfolding_acc [endoplasmic reticulum]. KLMA 50145 M9 cycle accumulation sec acc kar2p complex, no gene assigned.
- H2O[endoplasmic reticulum] + KLMA_50394_GPI_G6_M9_misf_G1 [endoplasmic reticulum] → D-mannose [endoplasmic reticulum] + KLMA_50394_GPI_G6_M9_misf_G2 [endoplasmic reticulum]. KLMA_50394_GPI_G6_M9_ER demanosylation_s_ERAD3A_sec_Mns1p_complex, no gene assigned.
- H2O[endoplasmic reticulum] + KLMA_50394_GPI_G6_M9_misf_G2 [endoplasmic reticulum] → D-mannose [endoplasmic reticulum] + KLMA_50394_GPI_G6_M9_misf_G3 [endoplasmic reticulum]. KLMA_50394_GPI_G6_M9_ERNG_FL_NG_Htm1p_Pdi1P complex ER demanosylation, no gene assigned.
- H2O[endoplasmic reticulum] + KLMA_50394_GPI_G6_M9_misf_G3 [endoplasmic reticulum] → 6-O-2-O-alpha-D-mannosyl-(1-2)-{alpha-D-mannosyl-2-O-((2-aminoethyl)phosphoryl)-(1-2)-alpha-D-mannosyl-(1-6)-2-O-((2-aminoethyl)phosphoryl)-alpha-D-mannosyl-(1-4)-alpha-D-glucosaminyl}-O-inositol-P-ceramide C (C26) [endoplasmic reticulum] + KLMA_50394_GPI_G6_M9_misf_G4 [endoplasmic reticulum]. KLMA 50394 GPI G6 M9 GPImisfoldII, no gene assigned.
- 40 H2O[endoplasmic reticulum] + 40 ATP [endoplasmic reticulum] + KLMA_50394_GPI_G6_M9_misf2 [endoplasmic reticulum] → 40 H+[endoplasmic reticulum] + 40 phosphate [endoplasmic reticulum] + 40 ADP [endoplasmic reticulum] + KLMA_50394_GPI_G6_M9_misfolding_acc [endoplasmic reticulum]. KLMA 50394 GPI G6 M9 cycle accumulation sec acc kar2p complex, no gene assigned.
- 5 H2O[endoplasmic reticulum] + 5 ATP [endoplasmic reticulum] + KLMA_50417 [endoplasmic reticulum] → 5 H+[endoplasmic reticulum] + 5 phosphate [endoplasmic reticulum] + 5 ADP [endoplasmic reticulum] + KLMA_50417_misf [endoplasmic reticulum]. KLMA 50417 ERAD misfold sec Kar2p complex, no gene assigned.
- 50 H2O[endoplasmic reticulum] + 50 ATP [endoplasmic reticulum] + KLMA_50417_misf2 [endoplasmic reticulum] → 50 H+[endoplasmic reticulum] + 50 phosphate [endoplasmic reticulum] + 50 ADP [endoplasmic reticulum] + KLMA_50417_misfolding_acc [endoplasmic reticulum]. KLMA 50417 cycle accumulation sec acc kar2p complex, no gene assigned.
- H2O[endoplasmic reticulum] + GTP [endoplasmic reticulum] + KLMA_50417 [endoplasmic reticulum] → H+[endoplasmic reticulum] + GDP [endoplasmic reticulum] + phosphate [endoplasmic reticulum] + KLMA_50417_COP_coated [endoplasmic reticulum]. KLMA_50417_COPII_TransM_ERGL1B_sec_Sec12p_Sar1p_Sec23p_Sec24p_Bet1p_Bos1p_complex Pre budding complex forming for soluble proteins, no gene assigned.
- KLMA_50417_COP_coated [endoplasmic reticulum] → KLMA 50417 COP coated [cytoplasm]. KLMA_50417_COPII_common_ERGLA_Sec12p_Sar1p_Sec23p_Sec24p_Erv29p COPII formation, no gene assigned.
- H2O [cytoplasm] + GTP [cytoplasm] + KLMA 50417 COP coated [cytoplasm] → H+ [cytoplasm] + phosphate [cytoplasm] + GDP [cytoplasm] + KLMA_50417[Golgi] [Golgi]. KLMA_50417_COPII_common_ERGLA_Ypt1p_Uso1p_bug1p_Bet3p_Bet5p_Trs20p_Trs23p_Trs31p_Trs33p COPII fusion, no gene assigned.
- 9 H2O[endoplasmic reticulum] + KLMA_50522_G3M9 [endoplasmic reticulum] → 9 D-glucose[endoplasmic reticulum] + KLMA_50522_G2M9 [endoplasmic reticulum]. KLMA_50522_ERNG_FLI_NG_Cwh41p_complex ER Glycan trimming I, no gene assigned.
- 9 H2O[endoplasmic reticulum] + KLMA_50522_G2M9 [endoplasmic reticulum] → 9 D-glucose[endoplasmic reticulum] + KLMA_50522_G1M9 [endoplasmic reticulum]. KLMA_50522_ERNG_FLII_NG_Rot2p_complex ER Glycan trimming II, no gene assigned.
- 9 H2O[endoplasmic reticulum] + KLMA_50522_G1M9 [endoplasmic reticulum] → 9 D-glucose[endoplasmic reticulum] + KLMA_50522_M9 [endoplasmic reticulum]. KLMA_50522_ERNG_FLIII_NG_Rot2p_complex ER Glycan trimming III, no gene assigned.
- 9 H2O[endoplasmic reticulum] + KLMA_50522_M9 [endoplasmic reticulum] → 9 D-mannose [endoplasmic reticulum] + KLMA_50522_M8 [endoplasmic reticulum]. KLMA_50522_ERNG_FLIV_NG_Mns1p_complex ER demanosylation I, no gene assigned.
- H2O[endoplasmic reticulum] + GTP [endoplasmic reticulum] + KLMA_50522_M8 [endoplasmic reticulum] → H+[endoplasmic reticulum] + GDP [endoplasmic reticulum] + phosphate [endoplasmic reticulum] + KLMA_50522_M8_COP_coated [endoplasmic reticulum]. KLMA_50522_M8_s_COPII_normal_ERGL1A_sec_Sec12p_Sar1p_Sec23p_Sec24p_Erv29p_Bet1p_Bos1p_complex Pre budding complex forming for soluble proteins, no gene assigned.
- KLMA_50522_M8_COP_coated [endoplasmic reticulum] → KLMA 50522 M8 COP coated [cytoplasm]. KLMA_50522_M8_COPII_common_ERGLA_Sec12p_Sar1p_Sec23p_Sec24p_Erv29p COPII formation, no gene assigned.
- H2O [cytoplasm] + GTP [cytoplasm] + KLMA 50522 M8 COP coated [cytoplasm] → H+ [cytoplasm] + phosphate [cytoplasm] + GDP [cytoplasm] + KLMA 50522 M8[Golgi] [Golgi]. KLMA_50522_M8_COPII_common_ERGLA_Ypt1p_Uso1p_bug1p_Bet3p_Bet5p_Trs20p_Trs23p_Trs31p_Trs33p COPII fusion, no gene assigned.
- 23 H2O[endoplasmic reticulum] + 23 ATP [endoplasmic reticulum] + KLMA_50522_M9 [endoplasmic reticulum] → 23 H+[endoplasmic reticulum] + 23 phosphate [endoplasmic reticulum] + 23 ADP [endoplasmic reticulum] + KLMA_50522_M9_misf [endoplasmic reticulum]. KLMA 50522 M9 ERAD misfold sec Kar2p complex, no gene assigned.
- 9 H2O[endoplasmic reticulum] + KLMA_50522_M9_misf_G1 [endoplasmic reticulum] → 9 D-mannose [endoplasmic reticulum] + KLMA_50522_M9_misf_G2 [endoplasmic reticulum]. KLMA_50522_M9_ER demanosylation_s_ERAD3A_sec_Mns1p_complex, no gene assigned.
- 9 H2O[endoplasmic reticulum] + KLMA_50522_M9_misf_G2 [endoplasmic reticulum] → 9 D-mannose [endoplasmic reticulum] + KLMA_50522_M9_misf_G3 [endoplasmic reticulum]. KLMA_50522_M9_ERNG_FL_NG_Htm1p_Pdi1P complex ER demanosylation, no gene assigned.
- 230 H2O[endoplasmic reticulum] + 230 ATP [endoplasmic reticulum] + KLMA_50522_M9_misf2 [endoplasmic reticulum] → 230 H+[endoplasmic reticulum] + 230 phosphate [endoplasmic reticulum] + 230 ADP [endoplasmic reticulum] + KLMA_50522_M9_misfolding_acc [endoplasmic reticulum]. KLMA 50522 M9 cycle accumulation sec acc kar2p complex, no gene assigned.
- H2O[endoplasmic reticulum] + KLMA_60108_G3M9 [endoplasmic reticulum] → D-glucose[endoplasmic reticulum] + KLMA_60108_G2M9 [endoplasmic reticulum]. KLMA_60108_ERNG_FLI_NG_Cwh41p_complex ER Glycan trimming I, no gene assigned.
- H2O[endoplasmic reticulum] + KLMA_60108_G2M9 [endoplasmic reticulum] → D-glucose[endoplasmic reticulum] + KLMA_60108_G1M9 [endoplasmic reticulum]. KLMA_60108_ERNG_FLII_NG_Rot2p_complex ER Glycan trimming II, no gene assigned.
- H2O[endoplasmic reticulum] + KLMA_60108_G1M9 [endoplasmic reticulum] → D-glucose[endoplasmic reticulum] + KLMA_60108_M9 [endoplasmic reticulum]. KLMA_60108_ERNG_FLIII_NG_Rot2p_complex ER Glycan trimming III, no gene assigned.
- H2O[endoplasmic reticulum] + KLMA_60108_M9 [endoplasmic reticulum] → D-mannose [endoplasmic reticulum] + KLMA_60108_M8 [endoplasmic reticulum]. KLMA_60108_ERNG_FLIV_NG_Mns1p_complex ER demanosylation I, no gene assigned.
- H2O[endoplasmic reticulum] + GTP [endoplasmic reticulum] + KLMA_60108_M8 [endoplasmic reticulum] → H+[endoplasmic reticulum] + GDP [endoplasmic reticulum] + phosphate [endoplasmic reticulum] + KLMA_60108_M8_COP_coated [endoplasmic reticulum]. KLMA_60108_M8_COPII_TransM_ERGL1B_sec_Sec12p_Sar1p_Sec23p_Sec24p_Bet1p_Bos1p_complex Pre budding complex forming for soluble proteins, no gene assigned.
- KLMA_60108_M8_COP_coated [endoplasmic reticulum] → KLMA 60108 M8 COP coated [cytoplasm]. KLMA_60108_M8_COPII_common_ERGLA_Sec12p_Sar1p_Sec23p_Sec24p_Erv29p COPII formation, no gene assigned.
- H2O [cytoplasm] + GTP [cytoplasm] + KLMA 60108 M8 COP coated [cytoplasm] → H+ [cytoplasm] + phosphate [cytoplasm] + GDP [cytoplasm] + KLMA 60108 M8[Golgi] [Golgi]. KLMA_60108_M8_COPII_common_ERGLA_Ypt1p_Uso1p_bug1p_Bet3p_Bet5p_Trs20p_Trs23p_Trs31p_Trs33p COPII fusion, no gene assigned.
- 9 H2O[endoplasmic reticulum] + 9 ATP [endoplasmic reticulum] + KLMA_60108_M9 [endoplasmic reticulum] → 9 H+[endoplasmic reticulum] + 9 phosphate [endoplasmic reticulum] + 9 ADP [endoplasmic reticulum] + KLMA_60108_M9_misf [endoplasmic reticulum]. KLMA 60108 M9 ERAD misfold sec Kar2p complex, no gene assigned.
- H2O[endoplasmic reticulum] + KLMA_60108_M9_misf_G1 [endoplasmic reticulum] → D-mannose [endoplasmic reticulum] + KLMA_60108_M9_misf_G2 [endoplasmic reticulum]. KLMA_60108_M9_ER demanosylation_s_ERAD3A_sec_Mns1p_complex, no gene assigned.
- H2O[endoplasmic reticulum] + KLMA_60108_M9_misf_G2 [endoplasmic reticulum] → D-mannose [endoplasmic reticulum] + KLMA_60108_M9_misf_G3 [endoplasmic reticulum]. KLMA_60108_M9_ERNG_FL_NG_Htm1p_Pdi1P complex ER demanosylation, no gene assigned.
- 90 H2O[endoplasmic reticulum] + 90 ATP [endoplasmic reticulum] + KLMA_60108_M9_misf2 [endoplasmic reticulum] → 90 H+[endoplasmic reticulum] + 90 phosphate [endoplasmic reticulum] + 90 ADP [endoplasmic reticulum] + KLMA_60108_M9_misfolding_acc [endoplasmic reticulum]. KLMA 60108 M9 cycle accumulation sec acc kar2p complex, no gene assigned.
- 4 H2O[endoplasmic reticulum] + 4 ATP [endoplasmic reticulum] + KLMA_60158 [endoplasmic reticulum] → 4 H+[endoplasmic reticulum] + 4 phosphate [endoplasmic reticulum] + 4 ADP [endoplasmic reticulum] + KLMA_60158_misf [endoplasmic reticulum]. KLMA 60158 ERAD misfold sec Kar2p complex, no gene assigned.
- 40 H2O[endoplasmic reticulum] + 40 ATP [endoplasmic reticulum] + KLMA_60158_misf2 [endoplasmic reticulum] → 40 H+[endoplasmic reticulum] + 40 phosphate [endoplasmic reticulum] + 40 ADP [endoplasmic reticulum] + KLMA_60158_misfolding_acc [endoplasmic reticulum]. KLMA 60158 cycle accumulation sec acc kar2p complex, no gene assigned.
- H2O[endoplasmic reticulum] + GTP [endoplasmic reticulum] + KLMA_60158 [endoplasmic reticulum] → H+[endoplasmic reticulum] + GDP [endoplasmic reticulum] + phosphate [endoplasmic reticulum] + KLMA_60158_COP_coated [endoplasmic reticulum]. KLMA_60158_COPII_TransM_ERGL1B_sec_Sec12p_Sar1p_Sec23p_Sec24p_Bet1p_Bos1p_complex Pre budding complex forming for soluble proteins, no gene assigned.
- KLMA_60158_COP_coated [endoplasmic reticulum] → KLMA 60158 COP coated [cytoplasm]. KLMA_60158_COPII_common_ERGLA_Sec12p_Sar1p_Sec23p_Sec24p_Erv29p COPII formation, no gene assigned.
- H2O [cytoplasm] + GTP [cytoplasm] + KLMA 60158 COP coated [cytoplasm] → H+ [cytoplasm] + phosphate [cytoplasm] + GDP [cytoplasm] + KLMA_60158[Golgi] [Golgi]. KLMA_60158_COPII_common_ERGLA_Ypt1p_Uso1p_bug1p_Bet3p_Bet5p_Trs20p_Trs23p_Trs31p_Trs33p COPII fusion, no gene assigned.
- 6 H2O[endoplasmic reticulum] + KLMA_60191_G3M9 [endoplasmic reticulum] → 6 D-glucose[endoplasmic reticulum] + KLMA_60191_G2M9 [endoplasmic reticulum]. KLMA_60191_ERNG_FLI_NG_Cwh41p_complex ER Glycan trimming I, no gene assigned.
- 6 H2O[endoplasmic reticulum] + KLMA_60191_G2M9 [endoplasmic reticulum] → 6 D-glucose[endoplasmic reticulum] + KLMA_60191_G1M9 [endoplasmic reticulum]. KLMA_60191_ERNG_FLII_NG_Rot2p_complex ER Glycan trimming II, no gene assigned.
- 6 H2O[endoplasmic reticulum] + KLMA_60191_G1M9 [endoplasmic reticulum] → 6 D-glucose[endoplasmic reticulum] + KLMA_60191_M9 [endoplasmic reticulum]. KLMA_60191_ERNG_FLIII_NG_Rot2p_complex ER Glycan trimming III, no gene assigned.
- 6 H2O[endoplasmic reticulum] + KLMA_60191_M9 [endoplasmic reticulum] → 6 D-mannose [endoplasmic reticulum] + KLMA_60191_M8 [endoplasmic reticulum]. KLMA_60191_ERNG_FLIV_NG_Mns1p_complex ER demanosylation I, no gene assigned.
- H2O[endoplasmic reticulum] + GTP [endoplasmic reticulum] + KLMA_60191_M8 [endoplasmic reticulum] → H+[endoplasmic reticulum] + GDP [endoplasmic reticulum] + phosphate [endoplasmic reticulum] + KLMA_60191_M8_COP_coated [endoplasmic reticulum]. KLMA_60191_M8_s_COPII_normal_ERGL1A_sec_Sec12p_Sar1p_Sec23p_Sec24p_Erv29p_Bet1p_Bos1p_complex Pre budding complex forming for soluble proteins, no gene assigned.
- KLMA_60191_M8_COP_coated [endoplasmic reticulum] → KLMA 60191 M8 COP coated [cytoplasm]. KLMA_60191_M8_COPII_common_ERGLA_Sec12p_Sar1p_Sec23p_Sec24p_Erv29p COPII formation, no gene assigned.
- H2O [cytoplasm] + GTP [cytoplasm] + KLMA 60191 M8 COP coated [cytoplasm] → H+ [cytoplasm] + phosphate [cytoplasm] + GDP [cytoplasm] + KLMA 60191 M8[Golgi] [Golgi]. KLMA_60191_M8_COPII_common_ERGLA_Ypt1p_Uso1p_bug1p_Bet3p_Bet5p_Trs20p_Trs23p_Trs31p_Trs33p COPII fusion, no gene assigned.
- 22 H2O[endoplasmic reticulum] + 22 ATP [endoplasmic reticulum] + KLMA_60191_M9 [endoplasmic reticulum] → 22 H+[endoplasmic reticulum] + 22 phosphate [endoplasmic reticulum] + 22 ADP [endoplasmic reticulum] + KLMA_60191_M9_misf [endoplasmic reticulum]. KLMA 60191 M9 ERAD misfold sec Kar2p complex, no gene assigned.
- 0.0394632 6-O-2-O-((2-aminoethyl)phosphoryl)-alpha-D-mannosyl-(1-2)-{alpha-D-mannosyl-2-O-((2-aminoethyl)phosphoryl)-(1-2)-alpha-D-mannosyl-(1-6)-2-O-((2-aminoethyl)phosphoryl)-alpha-D-mannosyl-(1-4)-alpha-D-glucosaminyl}-O-acyl-1-phosphatidyl-1D-myo-inositol [endoplasmic reticulum] + dummyER_DSB [endoplasmic reticulum] → 0.0394632 H2O[endoplasmic reticulum] + dummyER_DSB_GPI_G1 [endoplasmic reticulum]. dummyER_DSB_GPI_the luminal part of the protein is attached to a GPI anchor via a phosphoethanolaminethe luminal part of the protein is attached to a GPI anchor via a phosphoethanolamine_GPIR_complex, no gene assigned.
- dummyER_DSB_GPI_G1 [endoplasmic reticulum] → 0.0394632 palmitate [endoplasmic reticulum membrane] + dummyER_DSB_GPI_G2 [endoplasmic reticulum]. dummyER_DSB_GPI_removes the acyl chain from the inositol_Bst1p, no gene assigned.
- 0.0394632 H2O[endoplasmic reticulum] + dummyER_DSB_GPI_G2 [endoplasmic reticulum] → 0.0394632 oleate [endoplasmic reticulum] + dummyER_DSB_GPI_G3 [endoplasmic reticulum]. dummyER_DSB_GPI_removal of the unsaturated acyl chain at the sn-2 position of diacylglycerol to form lyso-GPI_Per1p, no gene assigned.
- 6 H2O[endoplasmic reticulum] + KLMA_60191_M9_misf_G1 [endoplasmic reticulum] → 6 D-mannose [endoplasmic reticulum] + KLMA_60191_M9_misf_G2 [endoplasmic reticulum]. KLMA_60191_M9_ER demanosylation_s_ERAD3A_sec_Mns1p_complex, no gene assigned.
- 6 H2O[endoplasmic reticulum] + KLMA_60191_M9_misf_G2 [endoplasmic reticulum] → 6 D-mannose [endoplasmic reticulum] + KLMA_60191_M9_misf_G3 [endoplasmic reticulum]. KLMA_60191_M9_ERNG_FL_NG_Htm1p_Pdi1P complex ER demanosylation, no gene assigned.
- 220 H2O[endoplasmic reticulum] + 220 ATP [endoplasmic reticulum] + KLMA_60191_M9_misf2 [endoplasmic reticulum] → 220 H+[endoplasmic reticulum] + 220 phosphate [endoplasmic reticulum] + 220 ADP [endoplasmic reticulum] + KLMA_60191_M9_misfolding_acc [endoplasmic reticulum]. KLMA 60191 M9 cycle accumulation sec acc kar2p complex, no gene assigned.
- 2 H2O[endoplasmic reticulum] + KLMA_60272_OG_M1_G3M9 [endoplasmic reticulum] → 2 D-glucose[endoplasmic reticulum] + KLMA_60272_OG_M1_G2M9 [endoplasmic reticulum]. KLMA_60272_OG_M1_ERNG_FLI_NG_Cwh41p_complex ER Glycan trimming I, no gene assigned.
- 2 H2O[endoplasmic reticulum] + KLMA_60272_OG_M1_G2M9 [endoplasmic reticulum] → 2 D-glucose[endoplasmic reticulum] + KLMA_60272_OG_M1_G1M9 [endoplasmic reticulum]. KLMA_60272_OG_M1_ERNG_FLII_NG_Rot2p_complex ER Glycan trimming II, no gene assigned.
- 2 H2O[endoplasmic reticulum] + KLMA_60272_OG_M1_G1M9 [endoplasmic reticulum] → 2 D-glucose[endoplasmic reticulum] + KLMA_60272_OG_M1_M9 [endoplasmic reticulum]. KLMA_60272_OG_M1_ERNG_FLIII_NG_Rot2p_complex ER Glycan trimming III, no gene assigned.
- 2 H2O[endoplasmic reticulum] + KLMA_60272_OG_M1_M9 [endoplasmic reticulum] → 2 D-mannose [endoplasmic reticulum] + KLMA_60272_OG_M1_M8 [endoplasmic reticulum]. KLMA_60272_OG_M1_ERNG_FLIV_NG_Mns1p_complex ER demanosylation I, no gene assigned.
- H2O[endoplasmic reticulum] + GTP [endoplasmic reticulum] + KLMA_60272_OG_M1_M8 [endoplasmic reticulum] → H+[endoplasmic reticulum] + GDP [endoplasmic reticulum] + phosphate [endoplasmic reticulum] + KLMA_60272_OG_M1_M8_COP_coated [endoplasmic reticulum]. KLMA_60272_OG_M1_M8_COPII_TransM_ERGL1B_sec_Sec12p_Sar1p_Sec23p_Sec24p_Bet1p_Bos1p_complex Pre budding complex forming for soluble proteins, no gene assigned.
- KLMA_60272_OG_M1_M8_COP_coated [endoplasmic reticulum] → KLMA 60272 OG M1 M8 COP coated [cytoplasm]. KLMA_60272_OG_M1_M8_COPII_common_ERGLA_Sec12p_Sar1p_Sec23p_Sec24p_Erv29p COPII formation, no gene assigned.
- H2O [cytoplasm] + GTP [cytoplasm] + KLMA 60272 OG M1 M8 COP coated [cytoplasm] → H+ [cytoplasm] + phosphate [cytoplasm] + GDP [cytoplasm] + KLMA 60272 OG M1 M8[Golgi] [Golgi]. KLMA_60272_OG_M1_M8_COPII_common_ERGLA_Ypt1p_Uso1p_bug1p_Bet3p_Bet5p_Trs20p_Trs23p_Trs31p_Trs33p COPII fusion, no gene assigned.
- 18 H2O[endoplasmic reticulum] + 18 ATP [endoplasmic reticulum] + KLMA_60272_OG_M1_M9 [endoplasmic reticulum] → 18 H+[endoplasmic reticulum] + 18 phosphate [endoplasmic reticulum] + 18 ADP [endoplasmic reticulum] + KLMA_60272_OG_M1_M9_misf [endoplasmic reticulum]. KLMA 60272 OG M1 M9 ERAD misfold sec Kar2p complex, no gene assigned.
- 2 H2O[endoplasmic reticulum] + KLMA_60272_OG_M1_M9_misf_G1 [endoplasmic reticulum] → 2 D-mannose [endoplasmic reticulum] + KLMA_60272_OG_M1_M9_misf_G2 [endoplasmic reticulum]. KLMA_60272_OG_M1_M9_ER demanosylation_s_ERAD3A_sec_Mns1p_complex, no gene assigned.
- 2 H2O[endoplasmic reticulum] + KLMA_60272_OG_M1_M9_misf_G2 [endoplasmic reticulum] → 2 D-mannose [endoplasmic reticulum] + KLMA_60272_OG_M1_M9_misf_G3 [endoplasmic reticulum]. KLMA_60272_OG_M1_M9_ERNG_FL_NG_Htm1p_Pdi1P complex ER demanosylation, no gene assigned.
- 180 H2O[endoplasmic reticulum] + 180 ATP [endoplasmic reticulum] + KLMA_60272_OG_M1_M9_misf2 [endoplasmic reticulum] → 180 H+[endoplasmic reticulum] + 180 phosphate [endoplasmic reticulum] + 180 ADP [endoplasmic reticulum] + KLMA_60272_OG_M1_M9_misfolding_acc [endoplasmic reticulum]. KLMA 60272 OG M1 M9 cycle accumulation sec acc kar2p complex, no gene assigned.
- 4 H2O[endoplasmic reticulum] + KLMA_60296_G3M9 [endoplasmic reticulum] → 4 D-glucose[endoplasmic reticulum] + KLMA_60296_G2M9 [endoplasmic reticulum]. KLMA_60296_ERNG_FLI_NG_Cwh41p_complex ER Glycan trimming I, no gene assigned.
- 4 H2O[endoplasmic reticulum] + KLMA_60296_G2M9 [endoplasmic reticulum] → 4 D-glucose[endoplasmic reticulum] + KLMA_60296_G1M9 [endoplasmic reticulum]. KLMA_60296_ERNG_FLII_NG_Rot2p_complex ER Glycan trimming II, no gene assigned.
- 4 H2O[endoplasmic reticulum] + KLMA_60296_G1M9 [endoplasmic reticulum] → 4 D-glucose[endoplasmic reticulum] + KLMA_60296_M9 [endoplasmic reticulum]. KLMA_60296_ERNG_FLIII_NG_Rot2p_complex ER Glycan trimming III, no gene assigned.
- 4 H2O[endoplasmic reticulum] + KLMA_60296_M9 [endoplasmic reticulum] → 4 D-mannose [endoplasmic reticulum] + KLMA_60296_M8 [endoplasmic reticulum]. KLMA_60296_ERNG_FLIV_NG_Mns1p_complex ER demanosylation I, no gene assigned.
- H2O[endoplasmic reticulum] + GTP [endoplasmic reticulum] + KLMA_60296_M8 [endoplasmic reticulum] → H+[endoplasmic reticulum] + GDP [endoplasmic reticulum] + phosphate [endoplasmic reticulum] + KLMA_60296_M8_COP_coated [endoplasmic reticulum]. KLMA_60296_M8_COPII_TransM_ERGL1B_sec_Sec12p_Sar1p_Sec23p_Sec24p_Bet1p_Bos1p_complex Pre budding complex forming for soluble proteins, no gene assigned.
- KLMA_60296_M8_COP_coated [endoplasmic reticulum] → KLMA 60296 M8 COP coated [cytoplasm]. KLMA_60296_M8_COPII_common_ERGLA_Sec12p_Sar1p_Sec23p_Sec24p_Erv29p COPII formation, no gene assigned.
- H2O [cytoplasm] + GTP [cytoplasm] + KLMA 60296 M8 COP coated [cytoplasm] → H+ [cytoplasm] + phosphate [cytoplasm] + GDP [cytoplasm] + KLMA 60296 M8[Golgi] [Golgi]. KLMA_60296_M8_COPII_common_ERGLA_Ypt1p_Uso1p_bug1p_Bet3p_Bet5p_Trs20p_Trs23p_Trs31p_Trs33p COPII fusion, no gene assigned.
- 24 H2O[endoplasmic reticulum] + 24 ATP [endoplasmic reticulum] + KLMA_60296_M9 [endoplasmic reticulum] → 24 H+[endoplasmic reticulum] + 24 phosphate [endoplasmic reticulum] + 24 ADP [endoplasmic reticulum] + KLMA_60296_M9_misf [endoplasmic reticulum]. KLMA 60296 M9 ERAD misfold sec Kar2p complex, no gene assigned.
- 4 H2O[endoplasmic reticulum] + KLMA_60296_M9_misf_G1 [endoplasmic reticulum] → 4 D-mannose [endoplasmic reticulum] + KLMA_60296_M9_misf_G2 [endoplasmic reticulum]. KLMA_60296_M9_ER demanosylation_s_ERAD3A_sec_Mns1p_complex, no gene assigned.
- 4 H2O[endoplasmic reticulum] + KLMA_60296_M9_misf_G2 [endoplasmic reticulum] → 4 D-mannose [endoplasmic reticulum] + KLMA_60296_M9_misf_G3 [endoplasmic reticulum]. KLMA_60296_M9_ERNG_FL_NG_Htm1p_Pdi1P complex ER demanosylation, no gene assigned.
- 240 H2O[endoplasmic reticulum] + 240 ATP [endoplasmic reticulum] + KLMA_60296_M9_misf2 [endoplasmic reticulum] → 240 H+[endoplasmic reticulum] + 240 phosphate [endoplasmic reticulum] + 240 ADP [endoplasmic reticulum] + KLMA_60296_M9_misfolding_acc [endoplasmic reticulum]. KLMA 60296 M9 cycle accumulation sec acc kar2p complex, no gene assigned.
- 23 H2O[endoplasmic reticulum] + 23 ATP [endoplasmic reticulum] + KLMA_60372 [endoplasmic reticulum] → 23 H+[endoplasmic reticulum] + 23 phosphate [endoplasmic reticulum] + 23 ADP [endoplasmic reticulum] + KLMA_60372_misf [endoplasmic reticulum]. KLMA 60372 ERAD misfold sec Kar2p complex, no gene assigned.
- 230 H2O[endoplasmic reticulum] + 230 ATP [endoplasmic reticulum] + KLMA_60372_misf2 [endoplasmic reticulum] → 230 H+[endoplasmic reticulum] + 230 phosphate [endoplasmic reticulum] + 230 ADP [endoplasmic reticulum] + KLMA_60372_misfolding_acc [endoplasmic reticulum]. KLMA 60372 cycle accumulation sec acc kar2p complex, no gene assigned.
- H2O[endoplasmic reticulum] + GTP [endoplasmic reticulum] + KLMA_60372 [endoplasmic reticulum] → H+[endoplasmic reticulum] + GDP [endoplasmic reticulum] + phosphate [endoplasmic reticulum] + KLMA_60372_COP_coated [endoplasmic reticulum]. KLMA_60372_s_COPII_normal_ERGL1A_sec_Sec12p_Sar1p_Sec23p_Sec24p_Erv29p_Bet1p_Bos1p_complex Pre budding complex forming for soluble proteins, no gene assigned.
- KLMA_60372_COP_coated [endoplasmic reticulum] → KLMA 60372 COP coated [cytoplasm]. KLMA_60372_COPII_common_ERGLA_Sec12p_Sar1p_Sec23p_Sec24p_Erv29p COPII formation, no gene assigned.
- H2O [cytoplasm] + GTP [cytoplasm] + KLMA 60372 COP coated [cytoplasm] → H+ [cytoplasm] + phosphate [cytoplasm] + GDP [cytoplasm] + KLMA_60372[Golgi] [Golgi]. KLMA_60372_COPII_common_ERGLA_Ypt1p_Uso1p_bug1p_Bet3p_Bet5p_Trs20p_Trs23p_Trs31p_Trs33p COPII fusion, no gene assigned.
- 5 H2O[endoplasmic reticulum] + 5 ATP [endoplasmic reticulum] + KLMA_60380 [endoplasmic reticulum] → 5 H+[endoplasmic reticulum] + 5 phosphate [endoplasmic reticulum] + 5 ADP [endoplasmic reticulum] + KLMA_60380_misf [endoplasmic reticulum]. KLMA 60380 ERAD misfold sec Kar2p complex, no gene assigned.
- 50 H2O[endoplasmic reticulum] + 50 ATP [endoplasmic reticulum] + KLMA_60380_misf2 [endoplasmic reticulum] → 50 H+[endoplasmic reticulum] + 50 phosphate [endoplasmic reticulum] + 50 ADP [endoplasmic reticulum] + KLMA_60380_misfolding_acc [endoplasmic reticulum]. KLMA 60380 cycle accumulation sec acc kar2p complex, no gene assigned.
- H2O[endoplasmic reticulum] + GTP [endoplasmic reticulum] + KLMA_60380 [endoplasmic reticulum] → H+[endoplasmic reticulum] + GDP [endoplasmic reticulum] + phosphate [endoplasmic reticulum] + KLMA_60380_COP_coated [endoplasmic reticulum]. KLMA_60380_s_COPII_normal_ERGL1A_sec_Sec12p_Sar1p_Sec23p_Sec24p_Erv29p_Bet1p_Bos1p_complex Pre budding complex forming for soluble proteins, no gene assigned.
- KLMA_60380_COP_coated [endoplasmic reticulum] → KLMA 60380 COP coated [cytoplasm]. KLMA_60380_COPII_common_ERGLA_Sec12p_Sar1p_Sec23p_Sec24p_Erv29p COPII formation, no gene assigned.
- H2O [cytoplasm] + GTP [cytoplasm] + KLMA 60380 COP coated [cytoplasm] → H+ [cytoplasm] + phosphate [cytoplasm] + GDP [cytoplasm] + KLMA_60380[Golgi] [Golgi]. KLMA_60380_COPII_common_ERGLA_Ypt1p_Uso1p_bug1p_Bet3p_Bet5p_Trs20p_Trs23p_Trs31p_Trs33p COPII fusion, no gene assigned.
- 5 H2O[endoplasmic reticulum] + 5 ATP [endoplasmic reticulum] + KLMA_60505 [endoplasmic reticulum] → 5 H+[endoplasmic reticulum] + 5 phosphate [endoplasmic reticulum] + 5 ADP [endoplasmic reticulum] + KLMA_60505_misf [endoplasmic reticulum]. KLMA 60505 ERAD misfold sec Kar2p complex, no gene assigned.
- 50 H2O[endoplasmic reticulum] + 50 ATP [endoplasmic reticulum] + KLMA_60505_misf2 [endoplasmic reticulum] → 50 H+[endoplasmic reticulum] + 50 phosphate [endoplasmic reticulum] + 50 ADP [endoplasmic reticulum] + KLMA_60505_misfolding_acc [endoplasmic reticulum]. KLMA 60505 cycle accumulation sec acc kar2p complex, no gene assigned.
- H2O[endoplasmic reticulum] + GTP [endoplasmic reticulum] + KLMA_60505 [endoplasmic reticulum] → H+[endoplasmic reticulum] + GDP [endoplasmic reticulum] + phosphate [endoplasmic reticulum] + KLMA_60505_COP_coated [endoplasmic reticulum]. KLMA_60505_s_COPII_normal_ERGL1A_sec_Sec12p_Sar1p_Sec23p_Sec24p_Erv29p_Bet1p_Bos1p_complex Pre budding complex forming for soluble proteins, no gene assigned.
- KLMA_60505_COP_coated [endoplasmic reticulum] → KLMA 60505 COP coated [cytoplasm]. KLMA_60505_COPII_common_ERGLA_Sec12p_Sar1p_Sec23p_Sec24p_Erv29p COPII formation, no gene assigned.
- H2O [cytoplasm] + GTP [cytoplasm] + KLMA 60505 COP coated [cytoplasm] → H+ [cytoplasm] + phosphate [cytoplasm] + GDP [cytoplasm] + KLMA_60505[Golgi] [Golgi]. KLMA_60505_COPII_common_ERGLA_Ypt1p_Uso1p_bug1p_Bet3p_Bet5p_Trs20p_Trs23p_Trs31p_Trs33p COPII fusion, no gene assigned.
- 6 H2O[endoplasmic reticulum] + 6 ATP [endoplasmic reticulum] + KLMA_70031 [endoplasmic reticulum] → 6 H+[endoplasmic reticulum] + 6 phosphate [endoplasmic reticulum] + 6 ADP [endoplasmic reticulum] + KLMA_70031_misf [endoplasmic reticulum]. KLMA 70031 ERAD misfold sec Kar2p complex, no gene assigned.
- 60 H2O[endoplasmic reticulum] + 60 ATP [endoplasmic reticulum] + KLMA_70031_misf2 [endoplasmic reticulum] → 60 H+[endoplasmic reticulum] + 60 phosphate [endoplasmic reticulum] + 60 ADP [endoplasmic reticulum] + KLMA_70031_misfolding_acc [endoplasmic reticulum]. KLMA 70031 cycle accumulation sec acc kar2p complex, no gene assigned.
- H2O[endoplasmic reticulum] + GTP [endoplasmic reticulum] + KLMA_70031 [endoplasmic reticulum] → H+[endoplasmic reticulum] + GDP [endoplasmic reticulum] + phosphate [endoplasmic reticulum] + KLMA_70031_COP_coated [endoplasmic reticulum]. KLMA_70031_COPII_TransM_ERGL1B_sec_Sec12p_Sar1p_Sec23p_Sec24p_Bet1p_Bos1p_complex Pre budding complex forming for soluble proteins, no gene assigned.
- KLMA_70031_COP_coated [endoplasmic reticulum] → KLMA 70031 COP coated [cytoplasm]. KLMA_70031_COPII_common_ERGLA_Sec12p_Sar1p_Sec23p_Sec24p_Erv29p COPII formation, no gene assigned.
- H2O [cytoplasm] + GTP [cytoplasm] + KLMA 70031 COP coated [cytoplasm] → H+ [cytoplasm] + phosphate [cytoplasm] + GDP [cytoplasm] + KLMA_70031[Golgi] [Golgi]. KLMA_70031_COPII_common_ERGLA_Ypt1p_Uso1p_bug1p_Bet3p_Bet5p_Trs20p_Trs23p_Trs31p_Trs33p COPII fusion, no gene assigned.
- H2O[endoplasmic reticulum] + KLMA_70049_G3M9 [endoplasmic reticulum] → D-glucose[endoplasmic reticulum] + KLMA_70049_G2M9 [endoplasmic reticulum]. KLMA_70049_ERNG_FLI_NG_Cwh41p_complex ER Glycan trimming I, no gene assigned.
- H2O[endoplasmic reticulum] + KLMA_70049_G2M9 [endoplasmic reticulum] → D-glucose[endoplasmic reticulum] + KLMA_70049_G1M9 [endoplasmic reticulum]. KLMA_70049_ERNG_FLII_NG_Rot2p_complex ER Glycan trimming II, no gene assigned.
- H2O[endoplasmic reticulum] + KLMA_70049_G1M9 [endoplasmic reticulum] → D-glucose[endoplasmic reticulum] + KLMA_70049_M9 [endoplasmic reticulum]. KLMA_70049_ERNG_FLIII_NG_Rot2p_complex ER Glycan trimming III, no gene assigned.
- H2O[endoplasmic reticulum] + KLMA_70049_M9 [endoplasmic reticulum] → D-mannose [endoplasmic reticulum] + KLMA_70049_M8 [endoplasmic reticulum]. KLMA_70049_ERNG_FLIV_NG_Mns1p_complex ER demanosylation I, no gene assigned.
- H2O[endoplasmic reticulum] + GTP [endoplasmic reticulum] + KLMA_70049_M8 [endoplasmic reticulum] → H+[endoplasmic reticulum] + GDP [endoplasmic reticulum] + phosphate [endoplasmic reticulum] + KLMA_70049_M8_COP_coated [endoplasmic reticulum]. KLMA_70049_M8_COPII_TransM_ERGL1B_sec_Sec12p_Sar1p_Sec23p_Sec24p_Bet1p_Bos1p_complex Pre budding complex forming for soluble proteins, no gene assigned.
- KLMA_70049_M8_COP_coated [endoplasmic reticulum] → KLMA 70049 M8 COP coated [cytoplasm]. KLMA_70049_M8_COPII_common_ERGLA_Sec12p_Sar1p_Sec23p_Sec24p_Erv29p COPII formation, no gene assigned.
- H2O [cytoplasm] + GTP [cytoplasm] + KLMA 70049 M8 COP coated [cytoplasm] → H+ [cytoplasm] + phosphate [cytoplasm] + GDP [cytoplasm] + KLMA 70049 M8[Golgi] [Golgi]. KLMA_70049_M8_COPII_common_ERGLA_Ypt1p_Uso1p_bug1p_Bet3p_Bet5p_Trs20p_Trs23p_Trs31p_Trs33p COPII fusion, no gene assigned.
- 5 H2O[endoplasmic reticulum] + 5 ATP [endoplasmic reticulum] + KLMA_70049_M9 [endoplasmic reticulum] → 5 H+[endoplasmic reticulum] + 5 phosphate [endoplasmic reticulum] + 5 ADP [endoplasmic reticulum] + KLMA_70049_M9_misf [endoplasmic reticulum]. KLMA 70049 M9 ERAD misfold sec Kar2p complex, no gene assigned.
- H2O[endoplasmic reticulum] + KLMA_70049_M9_misf_G1 [endoplasmic reticulum] → D-mannose [endoplasmic reticulum] + KLMA_70049_M9_misf_G2 [endoplasmic reticulum]. KLMA_70049_M9_ER demanosylation_s_ERAD3A_sec_Mns1p_complex, no gene assigned.
- H2O[endoplasmic reticulum] + KLMA_70049_M9_misf_G2 [endoplasmic reticulum] → D-mannose [endoplasmic reticulum] + KLMA_70049_M9_misf_G3 [endoplasmic reticulum]. KLMA_70049_M9_ERNG_FL_NG_Htm1p_Pdi1P complex ER demanosylation, no gene assigned.
- 50 H2O[endoplasmic reticulum] + 50 ATP [endoplasmic reticulum] + KLMA_70049_M9_misf2 [endoplasmic reticulum] → 50 H+[endoplasmic reticulum] + 50 phosphate [endoplasmic reticulum] + 50 ADP [endoplasmic reticulum] + KLMA_70049_M9_misfolding_acc [endoplasmic reticulum]. KLMA 70049 M9 cycle accumulation sec acc kar2p complex, no gene assigned.
- 5 H2O[endoplasmic reticulum] + 5 ATP [endoplasmic reticulum] + KLMA_70091 [endoplasmic reticulum] → 5 H+[endoplasmic reticulum] + 5 phosphate [endoplasmic reticulum] + 5 ADP [endoplasmic reticulum] + KLMA_70091_misf [endoplasmic reticulum]. KLMA 70091 ERAD misfold sec Kar2p complex, no gene assigned.
- 50 H2O[endoplasmic reticulum] + 50 ATP [endoplasmic reticulum] + KLMA_70091_misf2 [endoplasmic reticulum] → 50 H+[endoplasmic reticulum] + 50 phosphate [endoplasmic reticulum] + 50 ADP [endoplasmic reticulum] + KLMA_70091_misfolding_acc [endoplasmic reticulum]. KLMA 70091 cycle accumulation sec acc kar2p complex, no gene assigned.